SRR9275315.asm1 (Gibbons-Lab/2021_microbiome_course_data): Alternate Carbon, Levulinate Metabolism
Organism: an organism or community that the file does not name
7 reactions and 2 genes.
The model file names no subsystems; reactions are grouped by the subsystem or pathway that their identifiers have in BiGG, VMH, KEGG or MetaCyc, so a group may be only a fragment of its pathway.

1. Levulinate CoA ligase
   4 Oxopentanoate + ATP + CoA → 4 Oxopentanoyl CoA + AMP + Diphosphate  (cytosol)
   Genes: k141_91_19

2. 4 Oxopentanoyl CoA 4 dehydrogenase (NAD)
   4 Oxopentanoyl CoA + H+ + NADH → 4 Hydroxypentanoyl CoA + NAD+  (cytosol)
   Genes: k141_278_131

3. 4 Hydroxypentanoyl CoA kinase
   4 Hydroxypentanoyl CoA + ATP → 4 Phosphooxypentanoyl CoA + ADP + H+  (cytosol)

4. 4 (Phosphooxy pentanoyl CoA mutase
   4 Phosphooxypentanoyl CoA → 3 Pentenoyl CoA + Phosphate  (cytosol)

5. 4 (Phosphooxy pentanoyl CoA mutase
   3 Pentenoyl CoA ⇌ 2 Pentenoyl CoA  (cytosol)

6. 4 (Phosphooxy pentanoyl CoA mutase
   2 Pentenoyl CoA + H2O → 3-Hydroxypentoyl-CoA  (cytosol)

7. 4 Oxopentanoyl CoA 4 dehydrogenase (NADP)
   4 Oxopentanoyl CoA + H+ + NADPH → 4 Hydroxypentanoyl CoA + NADP+  (cytosol)
   Genes: k141_278_131